Nucleotide salvage pathway in Escherichia coli KTE176
Subsystem of AGORA2 Escherichia coli KTE176, a genome-scale metabolic model of Escherichia coli KTE176, version 2.01. It holds 4 reactions and 6 genes.

- Adenine + 5-Phospho-alpha-D-ribose 1-diphosphate → AMP + Diphosphate in the cytosol. Adenine Phosphoribosyltransferase (EC 2.4.2.7, 2.4.2.8), encoded by WKS_RS20710 or WP_000127356.1.
- Guanine + 5-Phospho-alpha-D-ribose 1-diphosphate → GMP + Diphosphate in the cytosol. Guanine Phosphoribosyltransferase (EC 2.4.2.22, 2.4.2.7, 2.4.2.8), encoded by WKS_RS22405 or WKS_RS21670.
- Hypoxanthine + 5-Phospho-alpha-D-ribose 1-diphosphate → IMP + Diphosphate in the cytosol. Hypoxanthine Phosphoribosyltransferase (Hypoxanthine) (EC 2.4.2.8), encoded by WKS_RS22405.
- 5-Phospho-alpha-D-ribose 1-diphosphate + uracil → Diphosphate + UMP in the cytosol. uracil phosphoribosyltransferase (EC 2.4.2.9), encoded by unknown gene and (WKS_RS11155 or WP_001295473.1).